# Cardiolipin Biosynthesis CL(8:0/11:0/13:0/13:0) (SMP0304399)

Organism: Mus musculus
Category: Metabolite Pathway / Metabolic

## Summary
Cardiolipin (CL) is an important component of the inner mitochondrial membrane where it constitutes about 20% of the total lipid composition. It is essential for the optimal function of numerous enzymes that are involved in mitochondrial energy metabolism (Wikipedia). Cardiolipin biosynthesis occurs mainly in the mitochondria, but there also exists an alternative synthesis route for CDP-diacylglycerol that takes place in the endoplasmic reticulum. This second route may supplement this pathway. All membrane-localized enzymes are coloured dark green in the image. First, dihydroxyacetone phosphate (or glycerone phosphate) from glycolysis is used by the cytosolic enzyme glycerol-3-phosphate dehydrogenase [NAD(+)] to synthesize sn-glycerol 3-phosphate. Second, the mitochondrial outer membrane enzyme glycerol-3-phosphate acyltransferase esterifies an acyl-group to the sn-1 position of sn-glycerol 3-phosphate to form 1-acyl-sn-glycerol 3-phosphate (lysophosphatidic acid or LPA). Third, the enzyme 1-acyl-sn-glycerol-3-phosphate acyltransferase converts LPA into phosphatidic acid (PA or 1,2-diacyl-sn-glycerol 3-phosphate) by esterifying an acyl-group to the sn-2 position of the glycerol backbone. PA is then transferred to the inner mitochondrial membrane to continue cardiolipin synthesis. Fourth, magnesium-dependent phosphatidate cytidylyltransferase catalyzes the conversion of PA into CDP-diacylglycerol. Fifth, CDP-diacylglycerol--glycerol-3-phosphate 3-phosphatidyltransferase synthesizes phosphatidylglycerophosphate (PGP). Sixth, phosphatidylglycerophosphatase and protein-tyrosine phosphatase dephosphorylates PGP to form phosphatidylglycerol (PG). Last, cardiolipin synthase catalyzes the synthesis of cardiolipin by transferring a phosphatidyl group from a second CDP-diacylglycerol to PG. It requires a divalent metal cation cofactor.

## Reactions among these elements
1. Dihydroxyacetone phosphate + NADH => Glycerol 3-phosphate + NAD; catalyst: Glycerol-3-phosphate dehydrogenase [NAD(+)], cytoplasmic (Gpd1)
2. Octanoyl-CoA + Glycerol 3-phosphate => Coenzyme A + LysoPA(8:0/0:0); catalyst: Glycerol-3-phosphate acyltransferase (Gpam)

## Proteins
Glycerol-3-phosphate dehydrogenase [NAD(+)], cytoplasmic (Gpd1, P13707); Glycerol-3-phosphate dehydrogenase [NAD(+)], cytoplasmic (Gpd1, Q5DTS5); 1-Acyl-sn-glycerol-3-phosphate acyltransferase epsilon (Agpat5, Q9D1E8); 1-acyl-sn-glycerol-3-phosphate acyltransferase epsilon (Agpat5, Q8CGN6); Phosphatidate cytidylyltransferase 2 (Cds2, Q99L43); Phosphatidate cytidylyltransferase 2 (Cds2, Q6NSU1); CDP-diacylglycerol--glycerol-3-phosphate 3-phosphatidyltransferase, mitochondrial (Pgs1, Q8BHF7); CDP-diacylglycerol--glycerol-3-phosphate 3-phosphatidyltransferase, mitochondrial (Pgs1, Q8R4R7); Phosphatidylglycerophosphatase and protein-tyrosine phosphatase 1 (Ptpmt1, Q66GT5); Phosphatidylglycerophosphatase and protein-tyrosine phosphatase 1 (Ptpmt1, Q9D622); Glycerol-3-phosphate acyltransferase; Cardiolipin synthase

## Genes in the diagram
Gpam, Crls1

## Metabolites
Coenzyme A; Cytidine monophosphate; Cytidine triphosphate; Dihydroxyacetone phosphate; Glycerol 3-phosphate; Hydrogen Ion; LysoPA(8:0/0:0); NAD; NADH; Octanoyl-CoA; PG(16:0/16:0); Phosphate; Pyrophosphate; Undecanoyl-CoA; Water

## References
PMID 3027100, PMID 3755721, PMID 3015943, PMID 1721057, PMID 16682971, PMID 16141072